One subsystem of blankName (saracardoso/Metabolic_Models), a genome-scale metabolic model of Homo sapiens: 53 reactions and 68 genes.

- CO2 + H2O => carbonate in the extracellular. MAR05407 (EC 4.2.1.1), encoded by CA12 or CA2 or CA9 or CA14 or CA6 or CA1 or NAE1 or CA3 or CA4 or CA7 or CA5B or CA5A or CA8 or CA13. PMID 10938543, 11493685, 12713833, 12747791, 14640555, 17259996, 17504134, 17826101, 7011879, 7672338. Closed in the default model.
- carbonate => H+ + HCO3- in the extracellular. MAR05409, no gene assigned. Closed in the default model.
- CO2 + H2O => H+ + HCO3- in the cytosol. MAR03955 (EC 4.2.1.1), encoded by CA12 or CA2 or CA9 or CA14 or CA6 or CA1 or NAE1 or CA3 or CA4 or CA7 or CA5B or CA5A or CA8 or CA13. Closed in the default model.
- H+ + HCO3- => carbonate in the cytosol. MAR08749, no gene assigned. Closed in the default model.
- 2 H2O2 => 2 H2O + O2 in the peroxisome. MAR03984 (EC 1.11.1.6), encoded by CAT or ABTB2. PMID 12054464, 1657986.
- H2O2 + methanol => formaldehyde + 2 H2O in the cytosol. MAR04201 (EC 1.11.1.6, 1.11.1.7), encoded by PRDX6 or EPX or CAT or PXDN or PXDNL or LPO. PMID 12054464. Closed in the default model.
- methanol + NAD+ => formaldehyde + H+ + NADH in the cytosol. MAR04202 (EC 1.1.1.244), encoded by ADHFE1 or ADH6 or PTGR3 or ADH1A or ADH7 or ADH1B or ADH5 or ADH4 or ADH1C. Closed in the default model.
- NH4+ => H+ + NH3 in the cytosol. MAR05127, no gene assigned. Closed in the default model.
- NH4+ => H+ + NH3 in the extracellular. MAR05128, no gene assigned. Closed in the default model.
- H2O + triphosphate => H+ + Pi + PPi in the cytosol. MAR05363 (EC 3.6.1.25), no gene assigned. PMID 11278456.
- CO2 + H2O => carbonate in the cytosol. MAR05406 (EC 4.2.1.1), encoded by CA12 or CA2 or CA9 or CA14 or CA6 or CA1 or NAE1 or CA3 or CA4 or CA7 or CA5B or CA5A or CA8 or CA13. PMID 10938543, 11493685, 12713833, 12747791, 14640555, 17259996, 17504134, 17826101, 7011879, 7672338. Closed in the default model.
- H2O + PPi => H+ + 2 Pi in the nucleus. MAR07794, encoded by LHPP or PPA2 or PRUNE1 or PPA1.
- H2O + triphosphate => H+ + Pi + PPi in the mitochondria. MAR08617, no gene assigned.
- H+ + HCO3- => carbonate in the mitochondria. MAR08750, no gene assigned. Closed in the default model.
- CO2 + H2O => carbonate in the mitochondria. MAR08751 (EC 4.2.1.1), encoded by CA5B or CA5A. Closed in the default model.
- H2O2 + methanol => formaldehyde + 2 H2O in the lysosome. MAR08752 (EC 1.11.1.7, 1.11.1.8, 1.11.2.2), encoded by MPO or TPO or PRDX6 or EPX or LPO. Closed in the default model.
- H+ + NADPH + ubiquinone => NADP+ + ubiquinol in the cytosol. Thioredoxin (Ubiquinone 10) Reductase (NADPH) (EC 1.8.1.9), encoded by TXNRD1. PMID 12435734, 8577704, 8999974.
- H+ + NADH + ubiquinone => NAD+ + ubiquinol in the cytosol. Thioredoxin (Ubiquinone 10) Reductase (NADH) (EC 1.8.1.9), encoded by TXNRD1. PMID 12435734, 8577704, 8999974.
- 2 ferrocytochrome B5 + 2 H+ + O2 + palmitoyl-CoA => 2 ferricytochrome B5 + 2 H2O + palmitoleoyl-CoA in the cytosol. Steroyl Coenzyme A, Hydrogen-Donor:Oxygen Oxidoreductase Polyunsaturated Fatty Acid Biosynthesis (EC 1.14.19.1), encoded by SCD or SCD5. PMID 15907797, 17530838, 18286258. Closed in the default model.
- 2 ferrocytochrome B5 + 2 H+ + O2 + stearoyl-CoA => 2 ferricytochrome B5 + 2 H2O + oleoyl-CoA in the cytosol. Steroyl Coenzyme A, Hydrogen-Donor:Oxygen Oxidoreductase Polyunsaturated Fatty Acid Biosynthesis (EC 1.14.19.1), encoded by SCD or SCD5. PMID 15907797, 17530838, 18286258. Closed in the default model.
- 3 H2O + 6-[(1S,2R)-1,2-dihydroxy-3-triphosphooxypropyl]-7,8-dihydropterin => dihydroneopterin + 2 H+ + 3 Pi in the extracellular. 2-Amino-4-Hydroxy-6- (Erythro-1, 2, 3-Trihydroxypropyl) Dihydropteridine Triphosphate Phosphohydrolase (Alkaline Optimum) (EC 3.1.3.1), encoded by ALPL. PMID 1730777. Closed in the default model.
- H2O + NAD+ + 3,4-dihydroxymandelaldehyde => 2 H+ + NADH + 3,4-dihydroxymandelate in the mitochondria. 3, 4-Dihydroxymandelaldehyde:NAD+ Oxidoreductase Tyrosine Metabolism (EC 1.2.1.5), encoded by ALDH3B1 or ALDH3A1 or ALDH3B2 or ALDH1A3. PMID 10424772, 11958479, 3466164. Closed in the default model.
- H2O + NADP+ + 3,4-dihydroxymandelaldehyde => 2 H+ + NADPH + 3,4-dihydroxymandelate in the mitochondria. 3, 4-Dihydroxymandelaldehyde:NADP+ Oxidoreductase Tyrosine Metabolism (EC 1.2.1.5), encoded by ALDH3B1 or ALDH3A1 or ALDH3B2 or ALDH1A3. PMID 11790142, 12604221. Closed in the default model.
- H2O + NAD+ + 3-methoxy-4-hydroxyphenylacetaldehyde => 2 H+ + NADH + homovanillate in the mitochondria. 3-Methoxy-4-Hydroxyphenylacetaldehyde:NAD+ Oxidoreductase Tyrosine Metabolism (EC 1.2.1.5), encoded by ALDH3B1 or ALDH3A1 or ALDH3B2 or ALDH1A3. PMID 17379813, 18621017. Closed in the default model.
- H2O + NADP+ + 3-methoxy-4-hydroxyphenylacetaldehyde => 2 H+ + NADPH + homovanillate in the mitochondria. 3-Methoxy-4-Hydroxyphenylacetaldehyde:NADP+ Oxidoreductase Tyrosine Metabolism (EC 1.2.1.5), encoded by ALDH3B1 or ALDH3A1 or ALDH3B2 or ALDH1A3. PMID 1898068. Closed in the default model.
- H2O + NAD+ + 3-methoxy-4-hydroxyphenylglycolaldehyde => 2 H+ + NADH + vanillylmandelate in the mitochondria. 3-Methoxy-4-Hydroxyphenylglycolaldehyde:NAD+ Oxidoreductase Tyrosine Metabolism (EC 1.2.1.5), encoded by ALDH3B1 or ALDH3A1 or ALDH3B2 or ALDH1A3. PMID 17379813, 18621017. Closed in the default model.
- H2O + NADP+ + 3-methoxy-4-hydroxyphenylglycolaldehyde => 2 H+ + NADPH + vanillylmandelate in the mitochondria. 3-Methoxy-4-Hydroxyphenylglycolaldehyde:NADP+ Oxidoreductase Tyrosine Metabolism (EC 1.2.1.5), encoded by ALDH3B1 or ALDH3A1 or ALDH3B2 or ALDH1A3. PMID 17379813, 18621017. Closed in the default model.
- 4 H+ + uroporphyrinogen I <=> 4 CO2 + coproporphyrinogen I in the extracellular. Uroporphyrinogen I Carboxy-Lyase (EC 4.1.1.37), encoded by UROD. PMID 17360334.
- cholesterol + (2E)-hexadecenoyl-CoA => cholesterol-ester-palmn + CoA in the endoplasmic reticulum. Sterol O-Acyltransferase (EC 2.3.1.26), encoded by SOAT1 or SOAT2. PMID 2760547, 7822296, 9242919. Closed in the default model.
- sn-glycerol-3-phosphate + (2E)-hexadecenoyl-CoA => 1-acylglycerol-3P-palmn + CoA in the cytosol. Glycerol-3-Phosphate 1-O-Acyltransferase (EC 2.3.1.15), encoded by GPAT3 or GPAT4. PMID 12573444, 17170135, 17389595.
- H2O + GM1 => galactose + GM2 in the extracellular. D-Galactosyl-N-Acetyl-D-Galactosaminyl- (N-Acetylneuraminyl)-D- Galactosyl-D-Glucosylceramide Galactohydrolase (EC 3.2.1.23), encoded by GLB1. PMID 12133002, 4475632, 5810070.
- butyryl-CoA + ubiquinone => crotonyl-CoA + ubiquinol in the mitochondria. Acyl-CoA Oxidase (EC 1.3.3.6), encoded by ACOX3 or ACOX1. PMID 17603022, 1774065, 3597357, 6240978, 7876265.
- gamma-linolenoyl-CoA + 4 H+ + 2 malonyl-CoA + 2 NADPH + 2 O2 => 4 CO2 + 2 CoA + dihomo-gamma-linolenoyl-CoA + 2 H2O + 2 NADP+ in the endoplasmic reticulum. Long-Chain-Acyl Coenzyme A Dehydrogenase (EC 2.3.1.86), no gene assigned.
- H+ + H2O2 + thiocyanate => H2O + hypothiocyanite in the extracellular. Dihydrolipoyl Dehydrogenase (EC 1.8.1.4), encoded by LPO. PMID 11013238, 9665099. Closed in the default model.
- H2O + beta-casomorphin => isoleucine + beta-casomorphin (1-6) in the extracellular. RE0936E, encoded by ACE2. PMID 10969042, 11815627. Closed in the default model.
- H2O + neocasomorphin => isoleucine + neocasomorphin (1-5) in the extracellular. RE0937E (EC 3.1.6.2), encoded by ACE2. PMID 10969042, 11815627. Closed in the default model.
- H2O + apelin-13 => phenylalanine + apelin-(1-12) in the extracellular. RE0938E, encoded by ACE2. PMID 10969042, 11384769, 11815627. Closed in the default model.
- 3 H2O2 + 2 Cyanosulfurous Acid Anion => 6 H+ + 2 H2O + 2 sulfite + 2 Cyanate in the extracellular. Peroxidase (EC 1.11.1.7), encoded by LPO. PMID 11013238.
- H2O + 2,3-cyclic-UMP => H+ + 3-UMP in the extracellular. 2',3'-Cyclic-Nucleotide 3'-Phosphodiesterase (EC 3.1.4.37), encoded by CNP. PMID 12225906. Closed in the default model.
- 2 H2O + kinetensin => leucine + phenylalanine + kinetensin 1-7 in the extracellular. Chymase (EC 3.4.21.39), encoded by CMA1. PMID 1800960. Closed in the default model.
- H2O + kinetensin => leucine + kinetensin 1-8 in the extracellular. Carboxypeptidase A (EC 3.4.17.1), encoded by CPA1 or CPA2 or CPA5 or CPA6. PMID 1800960. Closed in the default model.
- H2O + neuromedin N => leucine + neuromedin N(1-4) in the extracellular. Carboxypeptidase A (EC 3.4.17.1), encoded by CPA1 or CPA2 or CPA5 or CPA6. PMID 1309362. Closed in the default model.
- H2O + N-acetyl-seryl-aspartyl-lysyl-proline => N-acetyl-seryl-aspartate + lysyl-proline in the extracellular. Peptidyl-Dipeptidase A (EC 3.4.15.1), encoded by ACE2 or ACE. PMID 11244003. Closed in the default model.
- chloride + H+ + H2O2 => H2O + hypochlorite in the extracellular. Peroxidase (EC 1.11.1.7), encoded by LPO. PMID 10753880. Closed in the default model.
- H+ + nitrite + hypochlorite <=> H2O + nitryl-chloride in the extracellular. Peroxidase (EC 1.11.1.7), encoded by LPO. PMID 9450756.
- H2O + gamma-CEHC-glucuronide <=> H+ + glucuronate + gamma-carboxyethyl-hydroxychroman in the extracellular. Beta-Glucuronidase (EC 3.2.1.31), encoded by KL. PMID 10191290.
- H2O + alpha-CEHC-glucuronide => H+ + glucuronate + 3-carboxy-alpha-chromanol in the extracellular. Beta-Glucuronidase (EC 3.2.1.31), encoded by KL. PMID 10191290, 10690708, 11087858, 11818531. Closed in the default model.
- PAPS + P-Cresol => PAP + P-Cresol Sulfate in the cytosol. P-Cresol Sulfate Formation from P-Cresol, encoded by SULT1A1. PMID 19667173, 22306194.
- H+ + OAA => CO2 + pyruvate in the cytosol. Oxaloacetate Decarboxylase, no gene assigned. Closed in the default model.
- de-Fuc form of PA6 (wo peptide linkage) [cytosol] => de-Fuc form of PA6 (wo peptide linkage) [lysosome]. Transport of De-Fuc Form of Pa6, Lysosomal, no gene assigned. Closed in the default model.
- dADP + H2O + oxidized thioredoxin => ADP + thioredoxin in the mitochondria. 2-Deoxyuridine 5-Diphosphate:Oxidized-Thioredoxin 2-Oxidoreductase (EC 1.17.4.1), encoded by (RRM2B and TXN2 and RRM1 and RRM2) or (RRM2B and TXN and RRM1 and RRM2). PMID 5553404, 5671058.
- NADP+ + thioredoxin => H+ + NADPH + oxidized thioredoxin in the mitochondria. NADPH:Oxidized-Thioredoxin Oxidoreductase (EC 1.8.1.9), encoded by TXNRD2 or TXNRD1. PMID 5553404, 5671058.
- dGDP + H2O + oxidized thioredoxin => GDP + thioredoxin in the mitochondria. 2-Deoxyuridine 5-Diphosphate:Oxidized-Thioredoxin 2-Oxidoreductase (EC 1.17.4.1), encoded by (RRM2B and TXN2 and RRM1 and RRM2) or (RRM2B and TXN and RRM1 and RRM2). PMID 5553404, 5671058.

Subsystem: Miscellaneous